(R)- and (S)-3-hydroxybutanoate biosynthesis (engineered) in an organism or community that the file does not name
Subsystem of ecoli_k12-draft (kshitijtandon/fisabio-gapseq-workshop), a genome-scale metabolic model of an organism or community that the file does not name. It holds 21 reactions and 8 genes.

- 2 Acetyl-CoA <=> CoA + Acetoacetyl-CoA in the cytosol. Acetyl-CoA:acetyl-CoA C-acetyltransferase (EC 2.3.1.16, 2.3.1.9), encoded by NP_415915.1 or NP_416728.1 or NP_416844.1 or NP_417321.2 or YP_026272.1.
- NAD + (S)-3-Hydroxybutyryl-CoA <=> H+ + NADH + Acetoacetyl-CoA in the cytosol. (S)-3-Hydroxybutanoyl-CoA:NAD+ oxidoreductase (EC 1.1.1.35), encoded by NP_415913.1 and (NP_416843.1 or NP_418288.1).
- Acetyl-CoA + Butyryl-CoA <=> CoA + 3-Oxohexanoyl-CoA in the cytosol. butanoyl-CoA:acetyl-CoA C-butanoyltransferase (EC 2.3.1.16, 2.3.1.9), encoded by NP_415915.1 or NP_416728.1 or NP_416844.1 or NP_417321.2 or YP_026272.1.
- NAD + (S)-Hydroxyhexanoyl-CoA <=> H+ + NADH + 3-Oxohexanoyl-CoA in the cytosol. (S)-Hydroxyhexanoyl-CoA:NAD+ oxidoreductase (EC 1.1.1.35), encoded by NP_415913.1 and (NP_416843.1 or NP_418288.1).
- NAD + (S)-3-Hydroxyhexadecanoyl-CoA <=> H+ + NADH + 3-Oxopalmitoyl-CoA in the cytosol. (S)-3-Hydroxyhexadecanoyl-CoA:NAD+ oxidoreductase (EC 1.1.1.35), encoded by NP_415913.1 and (NP_416843.1 or NP_418288.1).
- NAD + (S)-3-Hydroxydodecanoyl-CoA <=> H+ + NADH + 3-Oxododecanoyl-CoA in the cytosol. (S)-3-Hydroxydodecanoyl-CoA:NAD+ oxidoreductase (EC 1.1.1.35), encoded by NP_415913.1 and (NP_416843.1 or NP_418288.1).
- NAD + (S)-Hydroxydecanoyl-CoA <=> H+ + NADH + 3-Oxodecanoyl-CoA in the cytosol. (S)-Hydroxydecanoyl-CoA:NAD+ oxidoreductase (EC 1.1.1.35), encoded by NP_415913.1 and (NP_416843.1 or NP_418288.1).
- NAD + (S)-Hydroxyoctanoyl-CoA <=> H+ + NADH + 3-Oxooctanoyl-CoA in the cytosol. (S)-Hydroxyoctanoyl-CoA:NAD+ oxidoreductase (EC 1.1.1.35), encoded by NP_415913.1 and (NP_416843.1 or NP_418288.1).
- NAD + 3alpha,7alpha,24-Trihydroxy-5beta-cholestanoyl-CoA <=> H+ + NADH + 3alpha,7alpha-Dihydroxy-5beta-24-oxocholestanoyl-CoA in the cytosol. 3alpha,7alpha,24-trihydroxy-5beta-cholestanoyl-CoA:NAD+ oxidoreductase (EC 1.1.1.35), encoded by NP_415913.1 and (NP_416843.1 or NP_418288.1).
- NAD + 3alpha,7alpha,12alpha,24-Tetrahydroxy-5beta-cholestanoyl-CoA <=> H+ + NADH + 3alpha,7alpha,12alpha-Trihydroxy-5beta-24-oxocholestanoyl-CoA in the cytosol. 3alpha,7alpha,12alpha,24-tetrahydroxy-5beta-cholestanoyl-CoA:NAD+ oxidoreductase (EC 1.1.1.35), encoded by NP_415913.1 and (NP_416843.1 or NP_418288.1).
- NAD + (24R,25R)-3alpha,7alpha,12alpha,24-Tetrahydroxy-5beta-cholestan-26- oyl-CoA <=> H+ + NADH + 3alpha,7alpha,12alpha-Trihydroxy-5beta-24-oxocholestanoyl-CoA in the cytosol. 3alpha,7alpha,12alpha,24-tetrahydroxy-5beta-cholestanoyl-CoA:NAD+ oxidoreductase (EC 1.1.1.35), encoded by NP_415913.1 and (NP_416843.1 or NP_418288.1).
- NAD + (Hydroxymethylphenyl)succinyl-CoA <=> H+ + NADH + Benzoylsuccinyl-CoA in the cytosol. (3S)-3-Hydroxyacyl-CoA:NAD+ oxidoreductase (EC 1.1.1.35), encoded by NP_415913.1 and (NP_416843.1 or NP_418288.1).
- H+ + NADH + 3-Oxoadipyl-CoA => NAD + (3S)-3-Hydroxyadipyl-CoA in the cytosol. (S)-3-hydroxyacyl-CoA:NAD+ oxidoreductase (EC 1.1.1.35), encoded by NP_415913.1 and (NP_416843.1 or NP_418288.1).
- NAD + (S)-3-Hydroxyacyl-CoA <=> H+ + NADH + 3-Oxoacyl-CoA in the cytosol. (3S)-3-Hydroxyacyl-CoA:NAD+ oxidoreductase (EC 1.1.1.35), encoded by NP_415913.1 and (NP_416843.1 or NP_418288.1).
- H+ + NADH + 3-Oxotetradecanoyl-CoA => NAD + (S)-3-Hydroxytetradecanoyl-CoA in the cytosol. (S)-3-Hydroxytetradecanoyl-CoA:NAD+ oxidoreductase (EC 1.1.1.35), encoded by NP_415913.1 and (NP_416843.1 or NP_418288.1).
- NAD + 3-Hydroxy-OPC8-CoA <=> H+ + NADH + 3-Oxo-OPC8-CoA in the cytosol. rxn07680 (EC 1.1.1.35), encoded by NP_415913.1 and (NP_416843.1 or NP_418288.1).
- NAD + 3-Hydroxy-OPC6-CoA <=> H+ + NADH + 3-Oxo-OPC6-CoA in the cytosol. rxn07684 (EC 1.1.1.35), encoded by NP_415913.1 and (NP_416843.1 or NP_418288.1).
- NAD + 3-Hydroxy-OPC4-CoA <=> H+ + NADH + 3-Oxo-OPC4-CoA in the cytosol. rxn07688 (EC 1.1.1.35), encoded by NP_415913.1 and (NP_416843.1 or NP_418288.1).
- NAD + 3-Hydroxy-5-methylhex-4-enoyl-CoA <=> H+ + NADH + 5-Methyl-3-oxo-4-hexenoyl-CoA in the cytosol. 3-hydroxy-5-methylhex-4-enoyl-CoA:NAD+ oxidoreductase (EC 1.1.1.35), encoded by NP_415913.1 and (NP_416843.1 or NP_418288.1).
- NAD + (S)-3-Hydroxyoctadecanoyl-CoA => H+ + NADH + 3-Oxostearoyl-CoA in the cytosol. 3-hydroxyacyl-CoA dehydrogenase (3-oxooctadecanoyl-CoA) (EC 1.1.1.35), encoded by NP_415913.1 and (NP_416843.1 or NP_418288.1).
- NAD + (2R)-3-hydroxy-2-methylpropanoate <=> H+ + NADH + (2S)-2-methyl-3-oxopropanoate in the cytosol. 3-Hydroxy-2-methylpropanoate:NAD+ oxidoreductase (EC 1.1.1.35), encoded by NP_415913.1 and (NP_416843.1 or NP_418288.1).

Genes: NP_415915.1, NP_416728.1, NP_416844.1, NP_417321.2, YP_026272.1, NP_415913.1, NP_416843.1, NP_418288.1